One subsystem of iAF1260_with_groups (cnapy-org/metabolic-pathway-maps), a genome-scale metabolic model of Escherichia coli str. K-12 substr. MG1655: 131 reactions and 67 genes.

- H2O + GTP => H+ + Phosphate + GDP in the periplasm. Nucleoside-triphosphatase (GTP) (periplasm) (EC 3.6.1.15, 3.6.1.5, 3.6.5.1), encoded by appA.
- Nicotinate D-ribonucleotide + H+ + ATP <=> Diphosphate + Deamino-NAD+ in the cytosol. Nicotinate-nucleotide adenylyltransferase (EC 2.7.7.1, 2.7.7.18), encoded by nadD.
- Reduced thioredoxin + GDP => H2O + Oxidized thioredoxin + DGDP in the cytosol. Ribonucleoside-diphosphate reductase (GDP) (EC 1.17.4.1), encoded by (trxA and nrdB and nrdA) or (trxC and nrdB and nrdA).
- DGMP + ATP <=> ADP + DGDP in the cytosol. Deoxyguanylate kinase (dGMP:ATP) (EC 2.7.4.12, 2.7.4.13, 2.7.4.8), encoded by gmk.
- ATP + DGDP <=> ADP + DGTP in the cytosol. Nucleoside-diphosphate kinase (ATP:dGDP) (EC 2.7.4.6), encoded by ndk or adk.
- H2O + DGTP => Deoxyguanosine + Inorganic triphosphate in the cytosol. Nucleoside triphosphate tripolyhydrolase (EC 3.1.5.1), encoded by dgt.
- Phosphate + Deoxyguanosine <=> Guanine + 2-Deoxy-D-ribose 1-phosphate in the cytosol. Purine-nucleoside phosphorylase (Deoxyguanosine) (EC 2.4.2.1, 2.4.2.4), encoded by xapA or deoD.
- Deoxyuridine + Phosphate <=> Uracil + 2-Deoxy-D-ribose 1-phosphate in the cytosol. Deoxyuridine phosphorylase (EC 2.4.2.1, 2.4.2.2, 2.4.2.3), encoded by deoA or deoD.
- Phosphate + Deoxyadenosine <=> Adenine + 2-Deoxy-D-ribose 1-phosphate in the cytosol. Purine-nucleoside phosphorylase (Deoxyadenosine) (EC 2.4.2.1), encoded by deoD.
- Phosphate + Thymidine <=> Thymine + 2-Deoxy-D-ribose 1-phosphate in the cytosol. Thymidine phosphorylase (EC 2.4.2.2, 2.4.2.4), encoded by deoA.
- Deoxyinosine + Phosphate <=> Hypoxanthine + 2-Deoxy-D-ribose 1-phosphate in the cytosol. Purine-nucleoside phosphorylase (Deoxyinosine) (EC 2.4.2.1, 2.4.2.4), encoded by deoD or xapA.
- Phosphate + Inosine <=> Hypoxanthine + Alpha-D-Ribose 1-phosphate in the cytosol. Purine-nucleoside phosphorylase (Inosine) (EC 2.4.2.1, 2.4.2.15), encoded by xapA or deoD.
- H2O + Hypoxanthine + Nicotinamide adenine dinucleotide => H+ + Xanthine + Nicotinamide adenine dinucleotide - reduced in the cytosol. Hypoxanthine dehydrogenase (EC 1.17.1.4), encoded by xdhB and xdhC and xdhA.
- Phosphate + Xanthosine <=> Alpha-D-Ribose 1-phosphate + Xanthine in the cytosol. Purine-nucleoside phosphorylase (Xanthosine) (EC 2.4.2.-, 2.4.2.1), encoded by xapA.
- Phosphate + Adenosine <=> Alpha-D-Ribose 1-phosphate + Adenine in the cytosol. Purine-nucleoside phosphorylase (Adenosine) (EC 2.4.2.1), encoded by deoD.
- H2O + Adenine + H+ => Ammonium + Hypoxanthine in the cytosol. Adenine deaminase (EC 3.5.4.2), encoded by adeD.
- 5-Phospho-alpha-D-ribose 1-diphosphate + Hypoxanthine => Diphosphate + IMP in the cytosol. Hypoxanthine phosphoribosyltransferase (Hypoxanthine) (EC 2.4.2.8), encoded by gpt or hpt.
- H2O + IMP => Phosphate + Inosine in the cytosol. 5'-nucleotidase (IMP) (EC 3.1.3.5, 3.1.3.99), encoded by umpG.
- ATP + Inosine => ADP + H+ + IMP in the cytosol. Insosine kinase (EC 2.7.1.73), encoded by gsk.
- H2O + Inosine => Hypoxanthine + D-Ribose in the cytosol. Inosine hydrolase (EC 3.2.2.1, 3.2.2.2, 3.2.2.8), encoded by rihC.
- 5-Phospho-alpha-D-ribose 1-diphosphate + Adenine => Diphosphate + AMP in the cytosol. Adenine phosphoribosyltransferase (EC 2.4.2.7, 2.4.2.8), encoded by apt.
- Phosphate + Guanosine <=> Guanine + Alpha-D-Ribose 1-phosphate in the cytosol. Purine-nucleoside phosphorylase (Guanosine) (EC 2.4.2.1, 2.4.2.15), encoded by xapA or deoD.
- Guanine + H2O + H+ => Xanthine + Ammonium in the cytosol. Guanine deaminase (EC 3.5.4.3), encoded by guaD.
- 5-Phospho-alpha-D-ribose 1-diphosphate + Xanthine => Diphosphate + Xanthosine 5'-phosphate in the cytosol. Xanthine phosphoribosyltransferase (EC 2.4.2.22, 2.4.2.8), encoded by gpt.
- H2O + Xanthosine 5'-phosphate => Phosphate + Xanthosine in the cytosol. 5'-nucleotidase (XMP) (EC 3.1.3.5), encoded by umpG.
- H2O + Xanthosine => Xanthine + D-Ribose in the cytosol. Xanthosine hydrolase (EC 3.2.2.1), encoded by rihC.
- H2O + Nicotinamide adenine dinucleotide + Xanthine => Urate + H+ + Nicotinamide adenine dinucleotide - reduced in the cytosol. Xanthine dehydrogenase (EC 1.17.1.4), encoded by xdhB and xdhC and xdhA.
- Guanine + 5-Phospho-alpha-D-ribose 1-diphosphate => Diphosphate + GMP in the cytosol. Guanine phosphoribosyltransferase (EC 2.4.2.22, 2.4.2.7, 2.4.2.8), encoded by hpt or gpt.
- GMP + ATP <=> ADP + GDP in the cytosol. Guanylate kinase (GMP:ATP) (EC 2.7.4.8), encoded by gmk.
- H2O + GMP => Guanosine + Phosphate in the cytosol. 5'-nucleotidase (GMP) (EC 3.1.3.5), encoded by umpG.
- ATP + Guanosine => ADP + GMP + H+ in the cytosol. Guanosine kinase (EC 2.7.1.73), encoded by gsk.
- Phosphate + Uridine <=> Uracil + Alpha-D-Ribose 1-phosphate in the cytosol. Pyrimidine-nucleoside phosphorylase (uracil) (EC 2.4.2.2, 2.4.2.3), encoded by udp.
- 5-Phospho-alpha-D-ribose 1-diphosphate + Uracil => Diphosphate + UMP in the cytosol. Uracil phosphoribosyltransferase (EC 2.4.2.9), encoded by upp.
- UMP + ATP <=> UDP + ADP in the cytosol. UMP kinase (EC 2.7.4.14, 2.7.4.22, 2.7.4.4), encoded by cmk or pyrH.
- H2O + UMP => Phosphate + Uridine in the cytosol. 5'-nucleotidase (UMP) (EC 3.1.3.5), encoded by yjjG or umpG.
- Uridine + GTP => H+ + UMP + GDP in the cytosol. Uridine kinase (GTP:Uridine) (EC 2.7.1.48), encoded by udk.
- H2O + DGTP => Diphosphate + DGMP + H+ in the cytosol. Nucleoside triphosphate pyrophosphorylase (dgtp) (EC 3.6.1.-, 3.6.1.19, 3.6.1.9), encoded by mutT or mazG.
- H2O + DGMP => Phosphate + Deoxyguanosine in the cytosol. 5'-nucleotidase (dGMP) (EC 3.1.3.5, 3.1.3.89), encoded by yfbR or umpG.
- H2O + H+ + ATP => ITP + Ammonium in the cytosol. ATP amine hydrolysis (spontaneous) (EC 3.5.4.17, 3.5.4.18), spontaneous (no gene).
- H2O + ITP => Diphosphate + H+ + IMP in the cytosol. Nucleoside triphosphate pyrophosphorylase (itp) (EC 3.6.1.-, 3.6.1.8, 3.6.1.9), encoded by rdgB.
- H2O + ITP => Phosphate + H+ + IDP in the cytosol. Nucleoside-triphosphatase (ITP) (EC 3.6.1, 3.6.1.5), encoded by rsgA or yjjX.
- ITP + AMP <=> ADP + IDP in the cytosol. Adentylate kinase (ITP), encoded by adk.
- H2O + GTP => Guanosine + Inorganic triphosphate in the cytosol. Nucleoside triphosphate tripolyhydrolase, encoded by dgt.
- H2O + 2',3'-Cyclic CMP => H+ + 3'-cmp in the periplasm. 2',3'-cyclic-nucleotide phosphodiesterase (CMP) (periplasm) (EC 3.1.4.16), encoded by cpdB.
- H2O + 3'-cmp => Phosphate + Cytidine in the periplasm. 3'-nucleotidase (CMP) (periplasm) (EC 3.1.3.6), encoded by cpdB.
- H2O + ADPribose => Alpha-D-Ribose 5-phosphate + 2 H+ + AMP in the cytosol. ADPribose diphosphatase (EC 3.6.1.13), encoded by nudE.
- Glutaredoxin (reduced) + UDP => DUDP + Glutaredoxin (oxidized) + H2O in the cytosol. Ribonucleoside-diphosphate reductase (UDP) (glutaredoxin), encoded by (grxC and nrdF and nrdE) or (grxD and nrdF and nrdE) or (nrdF and nrdE and grxA) or (grxB and nrdF and nrdE).
- DUMP + ATP <=> ADP + DUDP in the cytosol. Uridylate kinase (dUMP) (EC 2.7.4.13, 2.7.4.4, 2.7.4.9), encoded by pyrH.
- DUDP + ATP <=> ADP + DUTP in the cytosol. Nucleoside-diphosphate kinase (ATP:dUDP) (EC 2.7.4.6), encoded by ndk or adk.
- H2O + DUTP => DUMP + Diphosphate + H+ in the cytosol. DUTP diphosphatase (EC 3.6.1.-, 3.6.1.23, 3.6.1.9), encoded by nudI or dut.
- DUMP + H2O => Deoxyuridine + Phosphate in the cytosol. 5'-nucleotidase (dUMP) (EC 3.1.3.5, 3.1.3.89), encoded by umpG or yjjG or yfbR.
- Deoxyuridine + ATP => DUMP + H+ + ADP in the cytosol. Deoxyuridine kinase (ATP:Deoxyuridine) (EC 2.7.1.145, 2.7.1.21), encoded by tdk.
- DUMP + 5,10-Methylenetetrahydrofolate => DTMP + 7,8-Dihydrofolate in the cytosol. Thymidylate synthase (EC 2.1.1.45), encoded by thyA.
- H2O + DTMP => Phosphate + Thymidine in the cytosol. 5'-nucleotidase (dTMP) (EC 3.1.3.35, 3.1.3.5, 3.1.3.89), encoded by umpG or yjjG or yfbR.
- Thymidine + ATP => ADP + H+ + DTMP in the cytosol. Thymidine kinase (ATP:thymidine) (EC 2.7.1.145, 2.7.1.21), encoded by tdk.
- ATP + DTMP <=> ADP + DTDP in the cytosol. DTMP kinase (EC 2.7.4.12, 2.7.4.13, 2.7.4.9), encoded by tmk.
- DTDP + ATP <=> ADP + DTTP in the cytosol. Nucleoside-diphosphate kinase (ATP:dTDP) (EC 2.7.4.6), encoded by ndk or adk.
- H2O + DTTP => Diphosphate + H+ + DTMP in the cytosol. Nucleoside triphosphate pyrophosphorylase (dttp) (EC 3.6.1.19, 3.6.1.9), encoded by nudI or mazG.
- H2O + ATP => Phosphate + H+ + ADP in the cytosol. Nucleoside-triphosphatase (ATP) (EC 3.6.1.15, 3.6.1.3, 3.6.1.5), encoded by hscC or rsgA.
- H2O + P1,P4-Bis(5'-guanosyl) tetraphosphate => 2 H+ + 2 GDP in the cytosol. Gp4G hydrolase, encoded by apaH.
- GMP + H2O => Phosphate + Guanosine in the periplasm. 5'-nucleotidase (GMP) (EC 3.1.3.5), encoded by ushA or aphA.
- ATP + CMP <=> ADP + CDP in the cytosol. Cytidylate kinase (CMP) (EC 2.7.4.14, 2.7.4.25), encoded by cmk.
- CDP + Reduced thioredoxin => H2O + DCDP + Oxidized thioredoxin in the cytosol. Ribonucleoside-diphosphate reductase (CDP) (EC 1.17.4.1), encoded by (trxA and nrdB and nrdA) or (trxC and nrdB and nrdA).
- DCDP + ATP <=> ADP + DCTP in the cytosol. Nucleoside-diphosphate kinase (ATP:dCDP) (EC 2.7.4.6), encoded by ndk or adk.
- H2O + DCTP + H+ => Ammonium + DUTP in the cytosol. DCTP deaminase (EC 3.5.4.13), encoded by dcd.
- H2O + DCTP => H+ + Diphosphate + DCMP in the cytosol. Nucleoside triphosphate pyrophosphorylase (dctp) (EC 3.6.1.12, 3.6.1.65, 3.6.1.9), encoded by mazG or nudI or nudG.
- H2O + DCMP => Phosphate + Deoxycytidine in the cytosol. 5'-nucleotidase (dCMP) (EC 3.1.3.5, 3.1.3.89), encoded by umpG or yfbR.
- H2O + H+ + Deoxycytidine => Deoxyuridine + Ammonium in the cytosol. Deoxycytidine deaminase (EC 3.5.4.5), encoded by cdd.
- ATP + DCMP <=> ADP + DCDP in the cytosol. Cytidylate kinase (dCMP) (EC 2.7.4.13, 2.7.4.14, 2.7.4.25), encoded by cmk.
- CDP + ATP <=> ADP + CTP in the cytosol. Nucleoside-diphosphate kinase (ATP:CDP) (EC 2.7.4.6), encoded by adk or ndk.
- H2O + CTP => Phosphate + H+ + CDP in the cytosol. Nucleoside-triphosphatase (CTP) (EC 3.6.1.15, 3.6.1.5), encoded by rsgA.
- Glutaredoxin (reduced) + CDP => H2O + Glutaredoxin (oxidized) + DCDP in the cytosol. Ribonucleoside-diphosphate reductase (CDP) (glutaredoxin), encoded by (grxD and nrdF and nrdE) or (grxB and nrdF and nrdE) or (nrdF and nrdE and grxA) or (grxC and nrdF and nrdE).
- H2O + CTP => Diphosphate + H+ + CMP in the cytosol. Nucleoside triphosphate pyrophosphorylase (ctp) (EC 3.6.1.65, 3.6.1.8, 3.6.1.9), encoded by nudG or mazG.
- CTP + Flavodoxin (reduced) - obsolete => H2O + DCTP + Flavodoxin (oxidized) - obsolete in the cytosol. Ribonucleoside-triphosphate reductase (CTP) (flavodoxin), encoded by (fldB and nrdD) or (nrdG and fpr and fldA and nrdD) or (fldA and nrdD) or (nrdD and fpr and nrdG and fldB).
- H2O + ATP => Diphosphate + H+ + AMP in the cytosol. Nucleoside triphosphate pyrophosphorylase (atp) (EC 3.6.1.8, 3.6.1.9), encoded by mazG.
- UDP + Reduced thioredoxin => H2O + Oxidized thioredoxin + DUDP in the cytosol. Ribonucleoside-diphosphate reductase (UDP) (EC 1.17.4.1), encoded by (trxA and nrdB and nrdA) or (trxC and nrdB and nrdA).
- H2O + GTP => Diphosphate + H+ + GMP in the cytosol. Nucleoside triphosphate pyrophosphorylase (gtp) (EC 3.6.1.-, 3.6.1.8, 3.6.1.9), encoded by mutT or mazG.
- Flavodoxin (reduced) - obsolete + GTP => H2O + Flavodoxin (oxidized) - obsolete + DGTP in the cytosol. Ribonucleoside-triphosphate reductase (GTP) (flavodoxin), encoded by (nrdD and fldB) or (nrdD and fpr and nrdG and fldB) or (nrdG and fpr and fldA and nrdD) or (fldA and nrdD).
- ATP => Diphosphate + CAMP in the cytosol. Adenylate cyclase (EC 4.6.1.1), encoded by cyaA.
- H2O + CAMP => H+ + AMP in the cytosol. 3',5'-cyclic-nucleotide phosphodiesterase (EC 3.1.4.17, 3.1.4.53), encoded by dosP.
- H2O + AMP => Alpha-D-Ribose 5-phosphate + Adenine in the cytosol. AMP nucleosidase (EC 3.2.2.4), encoded by amn.
- H2O + CMP => Phosphate + Cytidine in the cytosol. 5'-nucleotidase (CMP) (EC 3.1.3.5, 3.1.3.91), encoded by umpG.
- H2O + H+ + Cytidine => Uridine + Ammonium in the cytosol. Cytidine deaminase (EC 3.5.4.5), encoded by cdd.
- Cytidine + GTP => GDP + H+ + CMP in the cytosol. Cytidine kinase (GTP) (EC 2.7.1.213, 2.7.1.48), encoded by udk.
- Glutaredoxin (reduced) + ADP => H2O + DADP + Glutaredoxin (oxidized) in the cytosol. Ribonucleoside-diphosphate reductase (ADP) (glutaredoxin), encoded by (grxD and nrdF and nrdE) or (nrdF and nrdE and grxA) or (grxB and nrdF and nrdE) or (grxC and nrdF and nrdE).
- ATP + DAMP <=> ADP + DADP in the cytosol. Deoxyadenylate kinase (EC 2.7.4.11, 2.7.4.13, 2.7.4.3), encoded by adk.
- ATP + DADP <=> ADP + DATP in the cytosol. Nucleoside-diphosphate kinase (ATP:dADP) (EC 2.7.4.6), encoded by ndk or adk.
- H2O + H+ + DATP => Ammonium + DITP in the cytosol. DATP amine hydrolysis (spontaneous), spontaneous (no gene).
- H2O + DITP => Diphosphate + H+ + DIMP in the cytosol. Nucleoside triphosphate pyrophosphorylase (ditp) (EC 3.6.1.-, 3.6.1.66), encoded by rdgB.
- H2O + DIMP => Deoxyinosine + Phosphate in the cytosol. 5'-nucleotidase (dIMP), encoded by yfbR or umpG.
- H2O + DITP => Phosphate + H+ + DIDP in the cytosol. Nucleoside-triphosphatase (dITP), encoded by yjjX.
- H2O + DATP => Diphosphate + H+ + DAMP in the cytosol. Nucleoside triphosphate pyrophosphorylase (datp) (EC 3.6.1.19, 3.6.1.9), encoded by nudB or mazG.
- H2O + DAMP => Phosphate + Deoxyadenosine in the cytosol. 5'-nucleotidase (dAMP) (EC 3.1.3.5, 3.1.3.89), encoded by yfbR or umpG.
- H2O + H+ + Deoxyadenosine => Deoxyinosine + Ammonium in the cytosol. Deoxyadenosine deaminase (EC 3.5.4.4), encoded by add.
- Xanthosine 5'-phosphate + H2O => Phosphate + Xanthosine in the periplasm. 5'-nucleotidase (XMP) (EC 3.1.3.5), encoded by aphA or ushA.
- 2',3'-Cyclic UMP + H2O => H+ + 3'-UMP in the periplasm. 2',3'-cyclic-nucleotide phosphodiesterase (UMP) (periplasm) (EC 3.1.4.16), encoded by cpdB.
- 3'-UMP + H2O => Uridine + Phosphate in the periplasm. 3'-nucleotidase (UMP) (periplasm) (EC 3.1.3.6), encoded by cpdB.
- UDP + ATP <=> UTP + ADP in the cytosol. Nucleoside-diphosphate kinase (ATP:UDP) (EC 2.7.4.6), encoded by ndk or adk.
- H2O + UTP => UMP + H+ + Diphosphate in the cytosol. Nucleoside triphosphate pyrophosphorylase (utp) (EC 3.6.1.8, 3.6.1.9), encoded by mazG.
- UTP + Flavodoxin (reduced) - obsolete => H2O + Flavodoxin (oxidized) - obsolete + DUTP in the cytosol. Ribonucleoside-triphosphate reductase (UTP) (flavodoxin), encoded by (nrdG and fpr and fldA and nrdD) or (nrdD and fldB) or (fldA and nrdD) or (nrdD and fpr and nrdG and fldB).
- ATP + GDP <=> ADP + GTP in the cytosol. Nucleoside-diphosphate kinase (ATP:GDP) (EC 2.7.4.6), encoded by ndk or adk.
- H2O + DUMP => Deoxyuridine + Phosphate in the periplasm. 5'-nucleotidase (dUMP) (EC 3.1.3.5, 3.1.3.89), encoded by aphA or ushA.
- DGMP + H2O => Phosphate + Deoxyguanosine in the periplasm. 5'-nucleotidase (dGMP) (EC 3.1.3.5, 3.1.3.89), encoded by aphA or ushA.
- H2O + 2',3'-Cyclic AMP => H+ + 3'-AMP in the periplasm. 2',3'-cyclic-nucleotide phosphodiesterase (AMP) (periplasm) (EC 3.1.4.16), encoded by cpdB.
- H2O + 3'-AMP => Phosphate + Adenosine in the periplasm. 3'-nucleotidase (AMP) (periplasm) (EC 3.1.3.6), encoded by cpdB.
- H2O + CMP => Alpha-D-Ribose 5-phosphate + Cytosine in the cytosol. CMP nucleosidase (EC 3.2.2.10), no gene assigned.
- H2O + Cytosine + H+ => Uracil + Ammonium in the cytosol. Cytosine deaminase (EC 3.5.4.1), encoded by codA.
- UMP + H2O => Uridine + Phosphate in the periplasm. 5'-nucleotidase (UMP) (EC 3.1.3.5), encoded by ushA or aphA.
- H2O + DTMP => Phosphate + Thymidine in the periplasm. 5'-nucleotidase (dTMP) (EC 3.1.3.35, 3.1.3.5, 3.1.3.89), encoded by aphA or ushA.
- Reduced thioredoxin + ADP => H2O + Oxidized thioredoxin + DADP in the cytosol. Ribonucleoside-diphosphate reductase (ADP) (EC 1.17.4.1), encoded by (trxC and nrdB and nrdA) or (trxA and nrdB and nrdA).
- H2O + DAMP => Phosphate + Deoxyadenosine in the periplasm. 5'-nucleotidase (dAMP) (EC 3.1.3.5, 3.1.3.89), encoded by ushA or aphA.
- H2O + 2',3'-Cyclic GMP => 3'-GMP + H+ in the periplasm. 2',3'-cyclic-nucleotide phosphodiesterase (GMP) (periplasm) (EC 3.1.4.16), encoded by cpdB.
- 3'-GMP + H2O => Phosphate + Guanosine in the periplasm. 3'-nucleotidase (GMP) (periplasm) (EC 3.1.3.6), encoded by cpdB.
- ATP + AMP <=> 2 ADP in the cytosol. Adenylate kinase (EC 2.7.4.3), encoded by adk.
- H2O + AMP => Phosphate + Adenosine in the cytosol. 5'-nucleotidase (AMP) (EC 3.1.3.5), encoded by umpG.
- ATP + Adenosine => ADP + H+ + AMP in the cytosol. Adenosine kinase (EC 2.7.1.20, 2.7.1.74), encoded by adk.
- H2O + H+ + Adenosine => Inosine + Ammonium in the cytosol. Adenosine deaminase (EC 3.5.4.4), encoded by add.
- H2O + P1,P4-Bis(5'-adenosyl) tetraphosphate => 2 ADP + 2 H+ in the cytosol. Ap4A hydrolase (EC 3.6.1.41), encoded by apaH.
- H2O + GTP => Phosphate + H+ + GDP in the cytosol. Nucleoside-triphosphatase (GTP) (EC 3.6.1.15, 3.6.1.5, 3.6.5.1), encoded by rsgA.
- H2O + DIMP => Deoxyinosine + Phosphate in the periplasm. 5'-nucleotidase (dIMP) (periplasm), encoded by aphA or ushA.
- GTP + AMP <=> ADP + GDP in the cytosol. Adentylate kinase (GTP) (EC 2.7.4.10, 2.7.4.4), encoded by adk.
- H2O + DCMP => Phosphate + Deoxycytidine in the periplasm. 5'-nucleotidase (dCMP) (EC 3.1.3.5, 3.1.3.89), encoded by aphA or ushA.
- H2O + H+ + GTP => XTP + Ammonium in the cytosol. GTP amine hydrolysis (spontaneous), spontaneous (no gene).
- H2O + XTP => Phosphate + H+ + XDP in the cytosol. Nucleoside-triphosphatase (XTP) (EC 3.6.1), encoded by yjjX.
- H2O + XTP => Diphosphate + Xanthosine 5'-phosphate + H+ in the cytosol. Nucleoside triphosphate pyrophosphorylase (xtp) (EC 3.6.1.-, 3.6.1.66), encoded by rdgB.
- Glutaredoxin (reduced) + GDP => H2O + DGDP + Glutaredoxin (oxidized) in the cytosol. Ribonucleoside-diphosphate reductase (GDP) (glutaredoxin), encoded by (grxB and nrdF and nrdE) or (grxD and nrdF and nrdE) or (nrdF and nrdE and grxA) or (grxC and nrdF and nrdE).
- H2O + IMP => Phosphate + Inosine in the periplasm. 5'-nucleotidase (IMP) (EC 3.1.3.5, 3.1.3.99), encoded by ushA or aphA.
- H2O + P1,P5-Bis(5'-adenosyl) pentaphosphate => 2 H+ + ADP + ATP in the cytosol. Ap5A hydrolase (EC 3.6.1.61), encoded by apaH.
- Flavodoxin (reduced) - obsolete + ATP => H2O + Flavodoxin (oxidized) - obsolete + DATP in the cytosol. Ribonucleoside-triphosphate reductase (ATP) (flavodoxin), encoded by (nrdD and fpr and nrdG and fldB) or (nrdD and fldB) or (fldA and nrdD) or (nrdG and fpr and fldA and nrdD).
- H2O + CMP => Phosphate + Cytidine in the periplasm. 5'-nucleotidase (CMP) (EC 3.1.3.5, 3.1.3.91), encoded by ushA or aphA.
- H2O + AMP => Phosphate + Adenosine in the periplasm. 5'-nucleotidase (AMP) (EC 3.1.3.5), encoded by aphA or ushA.

Subsystem: Nucleotide Salvage Pathway